One subsystem of 2045440.0 (lanl/friendlyNets), a genome-scale metabolic model of Bifidobacterium felsineum: 3 reactions and 4 genes.
The model file names no subsystems; reactions are grouped by the subsystem or pathway that their identifiers have in BiGG, VMH, KEGG or MetaCyc, so a group may be only a fragment of its pathway.

1. glycerol:NAD+ 2-oxidoreductase, EC 1.1.1.6
   NAD + Glycerol ⇌ Glycerone + NADH + H+  (cytosol)
   Genes: WP_100494150.1

2. Glycerol:NAD+ oxidoreductase, EC 1.1.1.-, 1.1.1.1, 1.1.1.21
   NAD + Glycerol ⇌ NADH + H+ + D-Glyceraldehyde  (cytosol)
   Genes: WP_100493460.1 or WP_100494424.1

3. D-Glyceraldehyde:NAD+ oxidoreductase, EC 1.2.1.3
   H2O + NAD + D-Glyceraldehyde → NADH + 2 H+ + Glycerate  (cytosol)
   Genes: WP_100494444.1

Genes: WP_100494150.1, WP_100493460.1, WP_100494424.1, WP_100494444.1

Subsystem: Glycerolipid metabolism